D-Glutamine and D-glutamate metabolism in Akkermansia muciniphila (metagenomic species pangenome msp_0025)
Subsystem of Gut microbiome atlas model msp_0025, a genome-scale metabolic model of Akkermansia muciniphila (metagenomic species pangenome msp_0025). It holds 4 reactions.
The model file names no subsystems; reactions are grouped by the subsystem or pathway that their identifiers have in BiGG, VMH, KEGG or MetaCyc, so a group may be only a fragment of its pathway.

1. L-Glutamate racemase, EC 5.1.1.3
   L-Glutamate ⇌ D-Glutamate  (cytosol)

2. UDP-N-acetylmuramoyl-L-alanine:D-glutamate ligase(ADP-forming), EC 6.3.2.9
   ATP + D-Glutamate + UDP-N-acetylmuramoyl-L-alanine → ADP + Phosphate + H+ + UDP-N-acetylmuramoyl-L-alanyl-D-glutamate  (cytosol)

3. D-Glutamine amidohydrolase, EC 3.5.1.2, 3.5.1.35, 3.5.1.38
   H2O + D-Glutamine → NH3 + D-Glutamate  (cytosol)

4. UDP-N-acetylmuramate:L-alanine ligase (ADP-forming), EC 6.3.2.8
   ATP + L-Alanine + UDP-MurNAc → ADP + Phosphate + H+ + UDP-N-acetylmuramoyl-L-alanine  (cytosol)